Ascorbate and aldarate metabolism in Leptospira interrogans serovar Icterohaemorrhagiae
Subsystem of 90062.4 (emmamglass/PATHGENN), a genome-scale metabolic model of Leptospira interrogans serovar Icterohaemorrhagiae. It holds 6 reactions and 6 genes.
The model file names no subsystems; reactions are grouped by the subsystem or pathway that their identifiers have in BiGG, VMH, KEGG or MetaCyc, so a group may be only a fragment of its pathway.
The model names genes by KEGG entries, such as con:TQ29_11650. These are probably homologs, not this organism's own genes.

reaction | equation | compartment | EC | gene rule | PMID
rxn07490_c: L-Galactose:Nad+ 1-Oxidoreductase | L-Galactose + NAD <-> L-Galactono-1,4-lactone + NADH + H+ | cytosol | 1.1.1.122, 1.1.1.316 | con:TQ29_11650 | -
rxn02122_c: D-Glucuronolactone:NAD+ oxidoreductase | Glucurone + 2 H2O + NAD <-> D-Glucarate + NADH + 3 H+ | cytosol | 1.2.1.3 | lic:LIC_12761 or sld:T261_0279 | -
rxn07492_c: L-ascorbate 6-phosphate lactonase | L-Ascorbate 6-phosphate + H2O <-> 3-keto-L-gulonate-6-phosphate | cytosol | 3.1.1.- | saci:Sinac_5692 | -
rxn32924_c: L-Gulono-1,4-lactone lactonohydrolase | L-Gulonolactone + H2O <-> Gulonate + H+ | cytosol | 3.1.1.17, 3.1.1.25 | psl:Psta_4204 | -
rxn01990_c: 5-Dehydro-4-deoxy-D-glucarate tartronate-semialdehyde-lyase | 5-Dehydro-4-deoxy-D-glucarate <-> Tartronate semialdehyde + Pyruvate | cytosol | 4.1.2.20 | lil:LA_1624 | -
rxn02346_c: rxn02346 | Pyruvate + Tartronate semialdehyde <-> 2-Dehydro-3-deoxy-D-glucarate | cytosol | 4.1.2.20 | lil:LA_1624 | -

Genes: con:TQ29_11650, lic:LIC_12761, sld:T261_0279, saci:Sinac_5692, psl:Psta_4204, lil:LA_1624